Polyprenyl Metabolism in an organism or community that the file does not name
Subsystem of SRR9219822.asm1 (Gibbons-Lab/2021_microbiome_course_data), a genome-scale metabolic model of an organism or community that the file does not name. It holds 6 reactions and 4 genes.
The model file names no subsystems; reactions are grouped by the subsystem or pathway that their identifiers have in BiGG, VMH, KEGG or MetaCyc, so a group may be only a fragment of its pathway.

- 2-C-methyl-D-erythritol 2,4-cyclodiphosphate + 2 Reduced ferredoxin -> 2 Oxidized ferredoxin + H2O + Hmbpp c in the cytosol. HMEDS, encoded by k141_165_62.
- 2 H+ + Hmbpp c + NADH -> H2O + Isopentenyl diphosphate + NAD+ in the cytosol. HMEDR, encoded by k141_306_82.
- Farnesyl diphosphate + 7 Isopentenyl diphosphate -> All trans Decaprenyl diphosphate + 7 Diphosphate in the cytosol. Decaprenyl synthase (EC 2.5.1.91), encoded by k141_149_18 or k141_34_39.
- All trans Decaprenyl diphosphate + Isopentenyl diphosphate + H+ -> Diphosphate + Undecaprenyl diphosphate in the cytosol. Undecaprenyl-diphosphate synthase, encoded by k141_34_39.
- Geranylgeranyl diphosphate + 7 Isopentenyl diphosphate + H+ -> 7 Diphosphate + Undecaprenyl diphosphate in the cytosol. IPDPUDCT, encoded by k141_34_39.
- 2-C-methyl-D-erythritol 2,4-cyclodiphosphate + H+ -> 1-hydroxy-2-methyl-2-(E)-butenyl 4-diphosphate + H2O in the cytosol. 2C-methyl-D-erythritol 2,4 cyclodiphosphate dehydratase, encoded by k141_165_62.

Genes: k141_149_18, k141_34_39, k141_306_82, k141_165_62